One subsystem of ML_bin_9_pep (JianfengLiu1/Biohydrogen_GEMs_iMeta), a genome-scale metabolic model of an organism or community that the file does not name: 5 reactions and 2 genes.
The model file names no subsystems; reactions are grouped by the subsystem or pathway that their identifiers have in BiGG, VMH, KEGG or MetaCyc, so a group may be only a fragment of its pathway.

1. Alpha-glucuronidase, de-branching xylan
   H2O + Xylan (4 backbone units, 1 glcur side chain) ⇌ D-Glucuronate + Xylotetraose  (cytosol)

2. Exo-xylosidase
   3 H2O + Xylotetraose ⇌ 4 D-Xylose  (cytosol)
   Genes: ML_bin_9_GM000928

3. Exo-xylosidase
   2 H2O + Xylotriose ⇌ 3 D-Xylose  (cytosol)
   Genes: ML_bin_9_GM000928

4. Exo-xylosidase
   H2O + Xylobiose ⇌ 2 D-Xylose  (cytosol)
   Genes: ML_bin_9_GM000928

5. Xylanase (endo-acting) (extracellular)
   H2O + Xylan (8 backbone units, 2 glcur side chain) → 2 Xylan (4 backbone units, 1 glcur side chain)  (extracellular space)
   Genes: ML_bin_9_GM000819

Subsystem: Xylan Metabolism